Metabolic pathways - Erythrobacter litoralis DSM 8509 (part 2 of 7)
KEGG pathway elq01100
Organism: Erythrobacter litoralis DSM 8509 (Prokaryotes > Bacteria > Alphaproteobacteria > Erythrobacter)
Derived from the reference map by orthology, which does not show that the pathway is active here.

## Shikimate pathway, phosphoenolpyruvate + erythrose-4P => chorismate (module M00022, complete in this genome)
5. Shikimate <=> Shikimate 3-phosphate. ATP + Shikimate <=> ADP + Shikimate 3-phosphate (R02412, EC 2.7.1.71). Catalysed by shikimate kinase: Ga0102493_112751.
6. Shikimate 3-phosphate <=> 5-O-(1-Carboxyvinyl)-3-phosphoshikimate. Phosphoenolpyruvate + Shikimate 3-phosphate <=> Orthophosphate + 5-O-(1-Carboxyvinyl)-3-phosphoshikimate (R03460, EC 2.5.1.19). Catalysed by 3-phosphoshikimate 1-carboxyvinyltransferase: Ga0102493_112265.
7. 5-O-(1-Carboxyvinyl)-3-phosphoshikimate <=> Chorismate. 5-O-(1-Carboxyvinyl)-3-phosphoshikimate <=> Chorismate + Orthophosphate (R01714, EC 4.2.3.5). Catalysed by chorismate synthase: Ga0102493_111481.

## UDP-MurNAc biosynthesis, Fru-6P => UDP-MurNAc (module M00995, complete in this genome)
1. D-Fructose 6-phosphate <=> D-Glucosamine 6-phosphate. L-Glutamine + D-Fructose 6-phosphate <=> L-Glutamate + D-Glucosamine 6-phosphate (R00768, EC 2.6.1.16). Catalysed by glutamine---fructose-6-phosphate transaminase (isomerizing): Ga0102493_1131.
2. D-Glucosamine 6-phosphate <=> alpha-D-Glucosamine 1-phosphate. alpha-D-Glucosamine 1-phosphate <=> D-Glucosamine 6-phosphate (R02060, EC 5.4.2.10). Catalysed by phosphoglucosamine mutase: Ga0102493_111532.
3. alpha-D-Glucosamine 1-phosphate <=> N-Acetyl-alpha-D-glucosamine 1-phosphate. Acetyl-CoA + alpha-D-Glucosamine 1-phosphate <=> CoA + N-Acetyl-alpha-D-glucosamine 1-phosphate (R05332, EC 2.3.1.157). Catalysed by bifunctional UDP-N-acetylglucosamine pyrophosphorylase / glucosamine-1-phosphate N-acetyltransferase: Ga0102493_112013.
4. N-Acetyl-alpha-D-glucosamine 1-phosphate <=> UDP-N-acetyl-alpha-D-glucosamine. UTP + N-Acetyl-alpha-D-glucosamine 1-phosphate <=> Diphosphate + UDP-N-acetyl-alpha-D-glucosamine (R00416, EC 2.7.7.23). Catalysed by bifunctional UDP-N-acetylglucosamine pyrophosphorylase / glucosamine-1-phosphate N-acetyltransferase: Ga0102493_112013.
5. UDP-N-acetyl-alpha-D-glucosamine <=> UDP-N-acetyl-3-(1-carboxyvinyl)-D-glucosamine. Phosphoenolpyruvate + UDP-N-acetyl-alpha-D-glucosamine <=> UDP-N-acetyl-3-(1-carboxyvinyl)-D-glucosamine + Orthophosphate (R00660, EC 2.5.1.7). Catalysed by UDP-N-acetylglucosamine 1-carboxyvinyltransferase: Ga0102493_11802.
6. UDP-N-acetyl-3-(1-carboxyvinyl)-D-glucosamine <=> UDP-N-acetylmuramate. UDP-N-acetylmuramate + NAD+ <=> UDP-N-acetyl-3-(1-carboxyvinyl)-D-glucosamine + NADH + H+ (R03191, EC 1.3.1.98). Catalysed by UDP-N-acetylmuramate dehydrogenase: Ga0102493_11193. Alternatively: UDP-N-acetylmuramate + NADP+ <=> UDP-N-acetyl-3-(1-carboxyvinyl)-D-glucosamine + NADPH + H+ (R03192, EC 1.3.1.98). Catalysed by UDP-N-acetylmuramate dehydrogenase: Ga0102493_11193.

## Tryptophan biosynthesis, chorismate => tryptophan (module M00023, complete in this genome)
1. Chorismate <=> Anthranilate. Chorismate + Ammonia <=> Anthranilate + Pyruvate + H2O (R00985, EC 4.1.3.27). Catalysed by anthranilate synthase component I: Ga0102493_112453; anthranilate synthase component II: Ga0102493_112450. Alternatively: Chorismate + L-Glutamine <=> Anthranilate + Pyruvate + L-Glutamate (R00986, EC 4.1.3.27). Catalysed by anthranilate synthase component I: Ga0102493_112453; anthranilate synthase component II: Ga0102493_112450.
2. Anthranilate <=> N-(5-Phospho-D-ribosyl)anthranilate. N-(5-Phospho-D-ribosyl)anthranilate + Diphosphate <=> Anthranilate + 5-Phospho-alpha-D-ribose 1-diphosphate (R01073, EC 2.4.2.18). Catalysed by anthranilate phosphoribosyltransferase: Ga0102493_112449.
3. N-(5-Phospho-D-ribosyl)anthranilate <=> 1-(2-Carboxyphenylamino)-1-deoxy-D-ribulose 5-phosphate (R03509, EC 5.3.1.24). Catalysed by phosphoribosylanthranilate isomerase: Ga0102493_112243.
4. 1-(2-Carboxyphenylamino)-1-deoxy-D-ribulose 5-phosphate <=> Indoleglycerol phosphate. 1-(2-Carboxyphenylamino)-1-deoxy-D-ribulose 5-phosphate <=> Indoleglycerol phosphate + CO2 + H2O (R03508, EC 4.1.1.48). Catalysed by indole-3-glycerol phosphate synthase: Ga0102493_112448.
5. Indoleglycerol phosphate <=> L-Tryptophan. L-Serine + Indoleglycerol phosphate <=> L-Tryptophan + D-Glyceraldehyde 3-phosphate + H2O (R02722, EC 4.2.1.20). Catalysed by tryptophan synthase alpha chain: Ga0102493_112240; tryptophan synthase beta chain: trpB (Ga0102493_112241).

## Glyoxylate cycle (module M00012, complete in this genome)
1. Acetyl-CoA + Oxaloacetate <=> Citrate. Reaction R00351 (Ga0102493_112439), as in step 1 of module M00009.
2. Citrate <=> cis-Aconitate. Reaction R01325 (Ga0102493_111489), as in step 2 of module M00009.
3. cis-Aconitate <=> Isocitrate. Reaction R01900 (Ga0102493_111489), as in step 2 of module M00009.
4. Isocitrate <=> Glyoxylate. Isocitrate <=> Succinate + Glyoxylate (R00479, EC 4.1.3.1). Catalysed by isocitrate/methylisocitrate lyase: Ga0102493_112689.
5. Acetyl-CoA + Glyoxylate <=> (S)-Malate. (S)-Malate + CoA <=> Acetyl-CoA + H2O + Glyoxylate (R00472, EC 2.3.3.9). Catalysed by malate synthase: Ga0102493_111993.
6. (S)-Malate <=> Oxaloacetate. Reaction R00342 (mdh), as in step 10 of module M00009.

## Threonine biosynthesis, aspartate => homoserine => threonine (module M00018, complete in this genome)
1. L-Aspartate <=> 4-Phospho-L-aspartate. Reaction R00480 (Ga0102493_111314), as in step 1 of module M00016.
2. 4-Phospho-L-aspartate <=> L-Aspartate 4-semialdehyde. Reaction R02291 (asd), as in step 2 of module M00016.
3. L-Aspartate 4-semialdehyde <=> L-Homoserine. L-Homoserine + NAD+ <=> L-Aspartate 4-semialdehyde + NADH + H+ (R01773, EC 1.1.1.3). Catalysed by homoserine dehydrogenase: Ga0102493_111156. Alternatively: L-Homoserine + NADP+ <=> L-Aspartate 4-semialdehyde + NADPH + H+ (R01775, EC 1.1.1.3). Catalysed by homoserine dehydrogenase: Ga0102493_111156.
4. L-Homoserine <=> O-Phospho-L-homoserine. ATP + L-Homoserine <=> ADP + O-Phospho-L-homoserine (R01771, EC 2.7.1.39). Catalysed by homoserine kinase type II: Ga0102493_11240.
5. O-Phospho-L-homoserine <=> L-Threonine. O-Phospho-L-homoserine + H2O <=> L-Threonine + Orthophosphate (R01466, EC 4.2.3.1). Catalysed by threonine synthase: Ga0102493_113081.

## Lycopene biosynthesis, geranylgeranyl-PP => lycopene (module M00097, complete in this genome)
1. Geranylgeranyl diphosphate <=> Prephytoene diphosphate. 2 Geranylgeranyl diphosphate <=> Diphosphate + Prephytoene diphosphate (R02065, EC 2.5.1.32). Catalysed by 15-cis-phytoene synthase: Ga0102493_111661, Ga0102493_112484.
2. Prephytoene diphosphate <=> 15-cis-Phytoene. Prephytoene diphosphate <=> Diphosphate + 15-cis-Phytoene (R04218, EC 2.5.1.32). Catalysed by 15-cis-phytoene synthase: Ga0102493_111661, Ga0102493_112484.
3. 15-cis-Phytoene <=> 15,9'-dicis-Phytofluene. Reaction R09653. No gene is listed for this step.
4. 15,9'-dicis-Phytofluene <=> 9,15,9'-tricis-zeta-Carotene. Reaction R09654. No gene is listed for this step.
5. 9,15,9'-tricis-zeta-Carotene <=> 9,9'-dicis-zeta-Carotene. Reaction R09655. No gene is listed for this step.
6. 9,9'-dicis-zeta-Carotene <=> 7,9,9'-tricis-Neurosporene. Reaction R09656. No gene is listed for this step.
7. 7,9,9'-tricis-Neurosporene <=> 7,9,7',9'-tetracis-Lycopene. Reaction R09658. No gene is listed for this step.
8. 7,9,7',9'-tetracis-Lycopene <=> Lycopene. Reaction R07512. No gene is listed for this step.
9. From the product of step 2: 15-cis-Phytoene <=> all-trans-Phytofluene. 15-cis-Phytoene + Acceptor <=> all-trans-Phytofluene + Reduced acceptor (R09692, EC 1.3.99.28, 1.3.99.29, 1.3.99.31). Catalysed by phytoene desaturase: Ga0102493_111663.
10. all-trans-Phytofluene <=> all-trans-zeta-Carotene. all-trans-Phytofluene + Acceptor <=> all-trans-zeta-Carotene + Reduced acceptor (R04787, EC 1.3.99.28, 1.3.99.29, 1.3.99.31). Catalysed by phytoene desaturase: Ga0102493_111663.
11. all-trans-zeta-Carotene <=> all-trans-Neurosporene. all-trans-zeta-Carotene + Reduced acceptor + Oxygen <=> all-trans-Neurosporene + 2 H2O + Acceptor (R04798, EC 1.3.99.26, 1.3.99.28, 1.3.99.31). Catalysed by phytoene desaturase: Ga0102493_111663.
12. all-trans-Neurosporene <=> Lycopene. all-trans-Neurosporene + Reduced acceptor + Oxygen <=> Lycopene + Acceptor + 2 H2O (R04800, EC 1.3.99.26, 1.3.99.31). Catalysed by phytoene desaturase: Ga0102493_111663.

## Pyrimidine deoxyribonucleotide biosynthesis, UDP => dTTP (module M00938, complete in this genome)
1. UDP <=> dUDP. Reaction R02018 (Ga0102493_11650, Ga0102493_11662), as in step 7 of module M00053.
2. dUDP <=> dUTP. Reaction R02331 (ndk), as in step 8 of module M00053.
3. dUTP <=> dUMP. dUTP + H2O <=> dUMP + Diphosphate (R02100, EC 3.6.1.23). Catalysed by dUTP diphosphatase: Ga0102493_111464.
4. dUMP <=> dTMP. dUMP + 5,10-Methylenetetrahydrofolate <=> Dihydrofolate + dTMP (R02101, EC 2.1.1.45). Catalysed by thymidylate synthase: Ga0102493_112718.
5. dTMP <=> dTDP. ATP + dTMP <=> ADP + dTDP (R02094, EC 2.7.4.9). Catalysed by dTMP kinase: Ga0102493_112509.
6. dTDP <=> dTTP. ATP + dTDP <=> ADP + dTTP (R02093, EC 2.7.4.6). Catalysed by nucleoside-diphosphate kinase: ndk.

## Spirilloxanthin biosynthesis, bacteria, lycopene => spirilloxanthin (module M01039, complete in this genome)
1. Lycopene <=> 1-Hydroxy-1,2-dihydrolycopene. Lycopene + H2O <=> 1-Hydroxy-1,2-dihydrolycopene (R07519, EC 4.2.1.131). Catalysed by carotenoid 1,2-hydratase: Ga0102493_111842.
2. 1-Hydroxy-1,2-dihydrolycopene <=> 3,4-Dehydrorhodopin. 1-Hydroxy-1,2-dihydrolycopene + Acceptor <=> 3,4-Dehydrorhodopin + Reduced acceptor (R07520, EC 1.3.99.27). Catalysed by 1-hydroxycarotenoid 3,4-desaturase: Ga0102493_111841.
3. 3,4-Dehydrorhodopin <=> Anhydrorhodovibrin. 3,4-Dehydrorhodopin + S-Adenosyl-L-methionine <=> Anhydrorhodovibrin + S-Adenosyl-L-homocysteine (R07521, EC 2.1.1.210). Catalysed by demethylspheroidene O-methyltransferase: Ga0102493_111840.
4. Anhydrorhodovibrin <=> Rhodovibrin. Anhydrorhodovibrin + H2O <=> Rhodovibrin (R07522, EC 4.2.1.131). Catalysed by carotenoid 1,2-hydratase: Ga0102493_111842.
5. Rhodovibrin <=> Hydroxyspirilloxanthin (R07523, EC 1.3.99.27). Catalysed by 1-hydroxycarotenoid 3,4-desaturase: Ga0102493_111841.
6. Hydroxyspirilloxanthin <=> Spirilloxanthin. Hydroxyspirilloxanthin + S-Adenosyl-L-methionine <=> Spirilloxanthin + S-Adenosyl-L-homocysteine (R07524, EC 2.1.1.210). Catalysed by demethylspheroidene O-methyltransferase: Ga0102493_111840.

## Ornithine biosynthesis, glutamate => ornithine (module M00028, complete in this genome)
1. L-Glutamate <=> N-Acetyl-L-glutamate. Acetyl-CoA + L-Glutamate <=> CoA + N-Acetyl-L-glutamate (R00259, EC 2.3.1.1). Catalysed by glutamate N-acetyltransferase / amino-acid N-acetyltransferase: Ga0102493_112725.
2. N-Acetyl-L-glutamate <=> N-Acetyl-L-glutamate 5-phosphate. ATP + N-Acetyl-L-glutamate <=> ADP + N-Acetyl-L-glutamate 5-phosphate (R02649, EC 2.7.2.8). Catalysed by acetylglutamate kinase: Ga0102493_11672.
3. N-Acetyl-L-glutamate 5-phosphate <=> N-Acetyl-L-glutamate 5-semialdehyde. N-Acetyl-L-glutamate 5-semialdehyde + Orthophosphate + NADP+ <=> N-Acetyl-L-glutamate 5-phosphate + NADPH + H+ (R03443, EC 1.2.1.38). Catalysed by N-acetyl-gamma-glutamyl-phosphate reductase: Ga0102493_11221.
4. N-Acetyl-L-glutamate 5-semialdehyde <=> N-Acetylornithine. N-Acetylornithine + 2-Oxoglutarate <=> N-Acetyl-L-glutamate 5-semialdehyde + L-Glutamate (R02283, EC 2.6.1.11). Catalysed by acetylornithine/N-succinyldiaminopimelate aminotransferase: Ga0102493_111185.
5. N-Acetylornithine <=> L-Ornithine. N-Acetylornithine + L-Glutamate <=> L-Ornithine + N-Acetyl-L-glutamate (R02282, EC 2.3.1.35). Catalysed by glutamate N-acetyltransferase / amino-acid N-acetyltransferase: Ga0102493_112725.

## Guanine ribonucleotide biosynthesis, IMP => GDP,GTP (module M00050, complete in this genome)
1. IMP <=> Xanthosine 5'-phosphate. IMP + NAD+ + H2O <=> Xanthosine 5'-phosphate + NADH + H+ (R01130, EC 1.1.1.205). Catalysed by IMP dehydrogenase: Ga0102493_112336.
2. Xanthosine 5'-phosphate <=> GMP. ATP + Xanthosine 5'-phosphate + Ammonia <=> AMP + Diphosphate + GMP (R01230, EC 6.3.5.2). Catalysed by GMP synthase (glutamine-hydrolysing): guaA (Ga0102493_11704). Alternatively: ATP + Xanthosine 5'-phosphate + L-Glutamine + H2O <=> AMP + Diphosphate + GMP + L-Glutamate (R01231, EC 6.3.5.2). Catalysed by GMP synthase (glutamine-hydrolysing): guaA.
3. GMP <=> GDP. ATP + GMP <=> ADP + GDP (R00332, EC 2.7.4.8). Catalysed by guanylate kinase: Ga0102493_111705.
4. GDP <=> GTP. ATP + GDP <=> ADP + GTP (R00330, EC 2.7.4.6). Catalysed by nucleoside-diphosphate kinase: ndk.

## Pyrimidine ribonucleotide biosynthesis, UMP => UDP/UTP,CDP/CTP (module M00052, complete in this genome)
1. UMP <=> UDP. ATP + UMP <=> ADP + UDP (R00158, EC 2.7.4.22). Catalysed by uridylate kinase: Ga0102493_112913.
2. UDP <=> UTP. ATP + UDP <=> ADP + UTP (R00156, EC 2.7.4.6). Catalysed by nucleoside-diphosphate kinase: ndk.
3. UTP <=> CTP. ATP + UTP + Ammonia <=> ADP + Orthophosphate + CTP (R00571, EC 6.3.4.2). Catalysed by CTP synthase: pyrG (Ga0102493_112457). Alternatively: ATP + UTP + L-Glutamine + H2O <=> ADP + Orthophosphate + CTP + L-Glutamate (R00573, EC 6.3.4.2). Catalysed by CTP synthase: pyrG.
4. CTP <=> CDP. ATP + CDP <=> ADP + CTP (R00570, EC 2.7.4.6). Catalysed by nucleoside-diphosphate kinase: ndk.

## NAD biosynthesis, aspartate => quinolinate => NAD (module M00115, complete in this genome)
1. L-Aspartate <=> Iminoaspartate. L-Aspartate + Oxygen <=> Iminoaspartate + Hydrogen peroxide (R00481, EC 1.4.3.16). Catalysed by L-aspartate oxidase: Ga0102493_11691.
2. Iminoaspartate <=> Quinolinate. Quinolinate + 2 H2O + Orthophosphate <=> Iminoaspartate + Glycerone phosphate (R04292, EC 2.5.1.72). Catalysed by quinolinate synthase: Ga0102493_11394.
3. Quinolinate <=> Nicotinate D-ribonucleotide. Nicotinate D-ribonucleotide + Diphosphate + CO2 <=> Quinolinate + 5-Phospho-alpha-D-ribose 1-diphosphate (R03348, EC 2.4.2.19). Catalysed by nicotinate-nucleotide pyrophosphorylase (carboxylating): Ga0102493_11868.
4. Nicotinate D-ribonucleotide <=> Deamino-NAD+. ATP + Nicotinate D-ribonucleotide <=> Diphosphate + Deamino-NAD+ (R03005, EC 2.7.7.18). Catalysed by nicotinate-nucleotide adenylyltransferase: Ga0102493_11984.
5. Deamino-NAD+ <=> NAD+. ATP + Deamino-NAD+ + L-Glutamine + H2O <=> AMP + Diphosphate + NAD+ + L-Glutamate (R00257, EC 6.3.5.1). Catalysed by NAD+ synthase (glutamine-hydrolysing): Ga0102493_112107.

## Pentose phosphate pathway, non-oxidative phase, fructose-6P => ribose-5P (module M00007, complete in this genome)
1. D-Fructose 6-phosphate + D-Glyceraldehyde 3-phosphate <=> D-Erythrose 4-phosphate + D-Xylulose 5-phosphate (R01067, EC 2.2.1.1). Catalysed by transketolase: Ga0102493_112708.
2. D-Erythrose 4-phosphate + D-Fructose 6-phosphate <=> Sedoheptulose 7-phosphate + D-Glyceraldehyde 3-phosphate. Sedoheptulose 7-phosphate + D-Glyceraldehyde 3-phosphate <=> D-Erythrose 4-phosphate + D-Fructose 6-phosphate (R08575, EC 2.2.1.2). Catalysed by transaldolase: Ga0102493_112040.
3. Sedoheptulose 7-phosphate + D-Glyceraldehyde 3-phosphate <=> D-Ribose 5-phosphate + D-Xylulose 5-phosphate (R01641, EC 2.2.1.1). Catalysed by transketolase: Ga0102493_112708.
4. D-Xylulose 5-phosphate <=> D-Ribulose 5-phosphate. D-Ribulose 5-phosphate <=> D-Xylulose 5-phosphate (R01529, EC 5.1.3.1). Catalysed by ribulose-phosphate 3-epimerase: Ga0102493_11849.
5. D-Ribulose 5-phosphate <=> D-Ribose 5-phosphate. D-Ribose 5-phosphate <=> D-Ribulose 5-phosphate (R01056, EC 5.3.1.6). Catalysed by ribose 5-phosphate isomerase B: Ga0102493_112621.

## Coenzyme A biosynthesis, pantothenate => CoA (module M00120, complete in this genome)
1. Pantothenate <=> D-4'-Phosphopantothenate. ATP + Pantothenate <=> ADP + D-4'-Phosphopantothenate (R03018, EC 2.7.1.33). Catalysed by type III pantothenate kinase: Ga0102493_112429.
2. D-4'-Phosphopantothenate <=> (R)-4'-Phosphopantothenoyl-L-cysteine. CTP + D-4'-Phosphopantothenate + L-Cysteine <=> CMP + Diphosphate + (R)-4'-Phosphopantothenoyl-L-cysteine (R04231, EC 6.3.2.5). Catalysed by phosphopantothenoylcysteine decarboxylase / phosphopantothenate---cysteine ligase: Ga0102493_111463.
3. (R)-4'-Phosphopantothenoyl-L-cysteine <=> Pantetheine 4'-phosphate. (R)-4'-Phosphopantothenoyl-L-cysteine <=> Pantetheine 4'-phosphate + CO2 (R03269, EC 4.1.1.36). Catalysed by phosphopantothenoylcysteine decarboxylase / phosphopantothenate---cysteine ligase: Ga0102493_111463.
4. Pantetheine 4'-phosphate <=> Dephospho-CoA. ATP + Pantetheine 4'-phosphate <=> Diphosphate + Dephospho-CoA (R03035, EC 2.7.7.3). Catalysed by pantetheine-phosphate adenylyltransferase: Ga0102493_112636.
5. Dephospho-CoA <=> CoA. ATP + Dephospho-CoA <=> ADP + CoA (R00130, EC 2.7.1.24). Catalysed by dephospho-CoA kinase: Ga0102493_11934.

## Molybdenum cofactor biosynthesis, GTP => molybdenum cofactor (module M00880, complete in this genome)
1. GTP <=> (8S)-3',8-Cyclo-7,8-dihydroguanosine 5'-triphosphate. GTP + S-Adenosyl-L-methionine + Reduced acceptor <=> (8S)-3',8-Cyclo-7,8-dihydroguanosine 5'-triphosphate + 5'-Deoxyadenosine + L-Methionine + Acceptor (R09394, EC 4.1.99.22). Catalysed by GTP 3',8-cyclase: Ga0102493_113077.
2. (8S)-3',8-Cyclo-7,8-dihydroguanosine 5'-triphosphate <=> Precursor Z. (8S)-3',8-Cyclo-7,8-dihydroguanosine 5'-triphosphate + H2O <=> Precursor Z + Diphosphate (R11372, EC 4.6.1.17). Catalysed by cyclic pyranopterin monophosphate synthase: Ga0102493_112447.
3. Precursor Z <=> Molybdopterin. Precursor Z + 2 Thiocarboxy-[sulfur-carrier protein] <=> Molybdopterin + 2 Sulfur-carrier protein (R09395, EC 2.8.1.12). Catalysed by molybdopterin synthase catalytic subunit: Ga0102493_113075.
4. Molybdopterin <=> Adenylated molybdopterin. ATP + Molybdopterin <=> Diphosphate + Adenylated molybdopterin (R09726, EC 2.7.7.75). Catalysed by molybdopterin adenylyltransferase: Ga0102493_112363.
5. Adenylated molybdopterin <=> Molybdoenzyme molybdenum cofactor. Adenylated molybdopterin + Molybdate <=> Molybdoenzyme molybdenum cofactor + AMP + H2O (R09735, EC 2.10.1.1). Catalysed by molybdopterin molybdotransferase: Ga0102493_112446.

## Adenine ribonucleotide biosynthesis, IMP => ADP,ATP (module M00049, complete in this genome)
1. IMP <=> N6-(1,2-Dicarboxyethyl)-AMP. GTP + IMP + L-Aspartate <=> GDP + Orthophosphate + N6-(1,2-Dicarboxyethyl)-AMP (R01135, EC 6.3.4.4). Catalysed by adenylosuccinate synthase: purA (Ga0102493_11120).
2. N6-(1,2-Dicarboxyethyl)-AMP <=> AMP. N6-(1,2-Dicarboxyethyl)-AMP <=> Fumarate + AMP (R01083, EC 4.3.2.2). Catalysed by adenylosuccinate lyase: Ga0102493_112247.
3. AMP <=> ADP. ATP + AMP <=> 2 ADP (R00127, EC 2.7.4.3). Catalysed by adenylate kinase: Ga0102493_112170.
4. ADP <=> ATP. ATP + NDP <=> ADP + Nucleoside triphosphate (R00331, EC 2.7.4.6). Catalysed by nucleoside-diphosphate kinase: ndk.

## Entner-Doudoroff pathway, glucose-6P => glyceraldehyde-3P + pyruvate (module M00008, complete in this genome)
1. beta-D-Glucose 6-phosphate <=> D-Glucono-1,5-lactone 6-phosphate. beta-D-Glucose 6-phosphate + NADP+ <=> D-Glucono-1,5-lactone 6-phosphate + NADPH + H+ (R02736, EC 1.1.1.363, 1.1.1.49). Catalysed by glucose-6-phosphate 1-dehydrogenase: Ga0102493_11380.
2. D-Glucono-1,5-lactone 6-phosphate <=> 6-Phospho-D-gluconate. D-Glucono-1,5-lactone 6-phosphate + H2O <=> 6-Phospho-D-gluconate (R02035, EC 3.1.1.31). Catalysed by 6-phosphogluconolactonase: Ga0102493_111654.
3. 6-Phospho-D-gluconate <=> 2-Dehydro-3-deoxy-6-phospho-D-gluconate. 6-Phospho-D-gluconate <=> 2-Dehydro-3-deoxy-6-phospho-D-gluconate + H2O (R02036, EC 4.2.1.12). Catalysed by phosphogluconate dehydratase: Ga0102493_11381.
4. 2-Dehydro-3-deoxy-6-phospho-D-gluconate <=> D-Glyceraldehyde 3-phosphate + Pyruvate (R05605, EC 4.1.2.14). Catalysed by 2-dehydro-3-deoxyphosphogluconate aldolase / (4S)-4-hydroxy-2-oxoglutarate aldolase: Ga0102493_111803.

## Glycine cleavage system (module M00621, complete in this genome)
1. Glycine + Lipoylprotein <=> [Protein]-S8-aminomethyldihydrolipoyllysine + CO2 (R03425, EC 1.4.4.2). Catalysed by glycine cleavage system P protein (glycine dehydrogenase) subunit 1: Ga0102493_111615; glycine cleavage system P protein (glycine dehydrogenase) subunit 2: Ga0102493_111616.
2. [Protein]-S8-aminomethyldihydrolipoyllysine + Tetrahydrofolate <=> Dihydrolipoylprotein + 5,10-Methylenetetrahydrofolate + Ammonia (R04125, EC 2.1.2.10). Catalysed by glycine cleavage system T protein (aminomethyltransferase): Ga0102493_111613.
3. Dihydrolipoylprotein <=> Lipoylprotein. Dihydrolipoylprotein + NAD+ <=> Lipoylprotein + NADH + H+ (R03815, EC 1.8.1.4). Catalysed by dihydrolipoyl dehydrogenase: Ga0102493_112181, Ga0102493_112514.
4. From the substrate of step 2: Glycine + Tetrahydrofolate <=> Ammonia + 5,10-Methylenetetrahydrofolate. Glycine + Tetrahydrofolate + NAD+ <=> 5,10-Methylenetetrahydrofolate + Ammonia + CO2 + NADH + H+ (R01221, EC 1.4.1.27). Catalysed by glycine cleavage system P protein (glycine dehydrogenase) subunit 1: Ga0102493_111615; glycine cleavage system P protein (glycine dehydrogenase) subunit 2: Ga0102493_111616; dihydrolipoyl dehydrogenase: Ga0102493_112181, Ga0102493_112514; glycine cleavage system T protein (aminomethyltransferase): Ga0102493_111613; glycine cleavage system H protein: Ga0102493_111614.

## Leucine biosynthesis, 2-oxoisovalerate => 2-oxoisocaproate (module M00432, complete in this genome)
1. 3-Methyl-2-oxobutanoic acid + Acetyl-CoA <=> alpha-Isopropylmalate. alpha-Isopropylmalate + CoA <=> Acetyl-CoA + 3-Methyl-2-oxobutanoic acid + H2O (R01213, EC 2.3.3.13). Catalysed by 2-isopropylmalate synthase: Ga0102493_112656.
2. alpha-Isopropylmalate => (2R,3S)-3-Isopropylmalate. alpha-Isopropylmalate <=> 2-Isopropylmaleate + H2O (R03968, EC 4.2.1.33). Catalysed by 3-isopropylmalate/(R)-2-methylmalate dehydratase large subunit: Ga0102493_111885, Ga0102493_11635; 3-isopropylmalate/(R)-2-methylmalate dehydratase small subunit: Ga0102493_111883, Ga0102493_11636. Then: (2R,3S)-3-Isopropylmalate <=> 2-Isopropylmaleate + H2O (R04001, EC 4.2.1.33). Catalysed by 3-isopropylmalate/(R)-2-methylmalate dehydratase large subunit: Ga0102493_111885, Ga0102493_11635; 3-isopropylmalate/(R)-2-methylmalate dehydratase small subunit: Ga0102493_111883, Ga0102493_11636.
3. (2R,3S)-3-Isopropylmalate <=> 4-Methyl-2-oxopentanoate. (2R,3S)-3-Isopropylmalate + NAD+ <=> (2S)-2-Isopropyl-3-oxosuccinate + NADH + H+ (R04426, EC 1.1.1.85). Catalysed by 3-isopropylmalate dehydrogenase: Ga0102493_112125. Then: 4-Methyl-2-oxopentanoate + CO2 <=> (2S)-2-Isopropyl-3-oxosuccinate (R01652). Non-enzymatic.

## Fatty acid biosynthesis, initiation (module M00082, complete in this genome)
1. Acetyl-CoA <=> Malonyl-CoA. ATP + Acetyl-CoA + HCO3- <=> ADP + Orthophosphate + Malonyl-CoA (R00742, EC 6.4.1.2). Catalysed by acetyl-CoA carboxylase, biotin carboxylase subunit: Ga0102493_112970; acetyl-CoA carboxylase carboxyl transferase subunit alpha: Ga0102493_112747; acetyl-CoA carboxylase carboxyl transferase subunit beta: Ga0102493_112239; acetyl-CoA carboxylase biotin carboxyl carrier protein: Ga0102493_112969.
2. Malonyl-CoA <=> Malonyl-[acyl-carrier protein]. Malonyl-CoA + Acyl-carrier protein <=> CoA + Malonyl-[acyl-carrier protein] (R01626, EC 2.3.1.39). Catalysed by [acyl-carrier-protein] S-malonyltransferase: Ga0102493_112300.
3. From the substrate of step 1: Acetyl-CoA <=> Acetyl-[acyl-carrier protein]. Reaction R01624. No gene is listed for this step.
4. Acetyl-[acyl-carrier protein] + Malonyl-[acyl-carrier protein] <=> Acetoacetyl-[acp]. Reaction R04355 (Ga0102493_112866), as in step 1 of module M00083.
Alternative to steps 3-4: Acetyl-CoA + Malonyl-[acyl-carrier protein] <=> Acetoacetyl-[acp]. Acetyl-CoA + Malonyl-[acyl-carrier protein] <=> Acetoacetyl-[acp] + CoA + CO2 (R10707, EC 2.3.1.180). Catalysed by 3-oxoacyl-[acyl-carrier-protein] synthase III: Ga0102493_112057.

## dTDP-L-Rha biosynthesis, Glc-1P => dTDP-L-Rha (module M00793, complete in this genome)
1. D-Glucose 1-phosphate <=> dTDP-glucose. dTTP + D-Glucose 1-phosphate <=> Diphosphate + dTDP-glucose (R02328, EC 2.7.7.24). Catalysed by glucose-1-phosphate thymidylyltransferase: Ga0102493_111398.
2. dTDP-glucose <=> dTDP-4-oxo-6-deoxy-D-glucose. dTDP-glucose <=> dTDP-4-oxo-6-deoxy-D-glucose + H2O (R06513, EC 4.2.1.46). Catalysed by dTDP-glucose 4,6-dehydratase: Ga0102493_111401.
3. dTDP-4-oxo-6-deoxy-D-glucose <=> dTDP-4-dehydro-beta-L-rhamnose (R06514, EC 5.1.3.13). Catalysed by dTDP-4-dehydrorhamnose 3,5-epimerase: Ga0102493_111399.
4. dTDP-4-dehydro-beta-L-rhamnose <=> dTDP-L-rhamnose. dTDP-L-rhamnose + NADP+ <=> dTDP-4-dehydro-beta-L-rhamnose + NADPH + H+ (R02777, EC 1.1.1.133). Catalysed by dTDP-4-dehydrorhamnose reductase: Ga0102493_111400.

## Lipoic acid biosynthesis, plants and bacteria, octanoyl-ACP => dihydrolipoyl-E2/H (module M00881, complete in this genome)
1. Octanoyl-[acp] <=> [Lipoyl-carrier protein E2]-N6-octanoyl-L-lysine. Octanoyl-[acp] + Lipoyl-carrier protein E2 <=> [Lipoyl-carrier protein E2]-N6-octanoyl-L-lysine + Acyl-carrier protein (R12427, EC 2.3.1.181). Catalysed by lipoyl(octanoyl) transferase: Ga0102493_11399.
2. [Lipoyl-carrier protein E2]-N6-octanoyl-L-lysine <=> Enzyme N6-(dihydrolipoyl)lysine. [Lipoyl-carrier protein E2]-N6-octanoyl-L-lysine + [Fe-S] cluster scaffold protein carrying a [4Fe-4S]2+ cluster + 2 S-Adenosyl-L-methionine + 2 Reduced [2Fe-2S] ferredoxin + 8 H+ <=> Enzyme N6-(dihydrolipoyl)lysine + [Fe-S] cluster scaffold protein + 2 Hydrogen sulfide + 4 Fe2+ + 2 L-Methionine + 2 5'-Deoxyadenosine + 2 Oxidized [2Fe-2S] ferredoxin (R12423, EC 2.8.1.8). Catalysed by lipoyl synthase: Ga0102493_112492.
3. From the substrate of step 1: Octanoyl-[acp] <=> [Glycine cleavage system H]-N6-octanoyl-L-lysine. Octanoyl-[acp] + Glycine cleavage system H <=> [Glycine cleavage system H]-N6-octanoyl-L-lysine + Acyl-carrier protein (R12428, EC 2.3.1.181). Catalysed by lipoyl(octanoyl) transferase: Ga0102493_11399.
4. [Glycine cleavage system H]-N6-octanoyl-L-lysine <=> Dihydrolipoylprotein. [Glycine cleavage system H]-N6-octanoyl-L-lysine + [Fe-S] cluster scaffold protein carrying a [4Fe-4S]2+ cluster + 2 S-Adenosyl-L-methionine + 2 Reduced [2Fe-2S] ferredoxin + 8 H+ <=> Dihydrolipoylprotein + [Fe-S] cluster scaffold protein + 2 Hydrogen sulfide + 4 Fe2+ + 2 L-Methionine + 2 5'-Deoxyadenosine + 2 Oxidized [2Fe-2S] ferredoxin (R12424, EC 2.8.1.8). Catalysed by lipoyl synthase: Ga0102493_112492.

## Astaxanthin biosynthesis, beta-carotene => astaxanthin (module M01044, complete in this genome)
1. beta-Carotene <=> Echinenone. beta-Carotene + 2 Reduced acceptor + 2 Oxygen <=> Echinenone + 2 Acceptor + 3 H2O (R05345, EC 1.14.99.63). Catalysed by beta-carotene/zeaxanthin 4-ketolase: Ga0102493_111887.
2. Echinenone <=> Canthaxanthin. Echinenone + 2 Reduced acceptor + 2 Oxygen <=> Canthaxanthin + 2 Acceptor + 3 H2O (R07563, EC 1.14.99.63). Catalysed by beta-carotene/zeaxanthin 4-ketolase: Ga0102493_111887.
3. Canthaxanthin <=> Phoenicoxanthin. Canthaxanthin + 2 Reduced ferredoxin + H+ + Oxygen <=> Phoenicoxanthin + 2 Oxidized ferredoxin + H2O (R07568, EC 1.14.15.24). Catalysed by beta-carotene 3-hydroxylase: Ga0102493_111888.
4. Phoenicoxanthin <=> Astaxanthin. Phoenicoxanthin + 2 Reduced ferredoxin + H+ + Oxygen <=> Astaxanthin + 2 Oxidized ferredoxin + H2O (R07572, EC 1.14.15.24). Catalysed by beta-carotene 3-hydroxylase: Ga0102493_111888.

## Zeaxanthin biosynthesis, lycopene => beta-carotene => zeaxanthin (module M01045, complete in this genome)
1. Lycopene <=> gamma-Carotene (R05341, EC 5.5.1.19). Catalysed by lycopene beta-cyclase: Ga0102493_111664.
2. gamma-Carotene <=> beta-Carotene (R03824, EC 5.5.1.19). Catalysed by lycopene beta-cyclase: Ga0102493_111664.
3. beta-Carotene => beta-Cryptoxanthin. beta-Carotene + 2 Reduced ferredoxin + H+ + Oxygen <=> beta-Cryptoxanthin + 2 Oxidized ferredoxin + H2O (R07558, EC 1.14.15.24). Catalysed by beta-carotene 3-hydroxylase: Ga0102493_111888.
4. beta-Cryptoxanthin => Zeaxanthin. beta-Cryptoxanthin + 2 Reduced ferredoxin + H+ + Oxygen <=> Zeaxanthin + 2 Oxidized ferredoxin + H2O (R07559, EC 1.14.15.24). Catalysed by beta-carotene 3-hydroxylase: Ga0102493_111888.

## Serine biosynthesis, glycerate-3P => serine (module M00020, complete in this genome)
1. 3-Phospho-D-glycerate <=> 3-Phosphonooxypyruvate. 3-Phospho-D-glycerate + NAD+ <=> 3-Phosphonooxypyruvate + NADH + H+ (R01513, EC 1.1.1.95). Catalysed by D-3-phosphoglycerate dehydrogenase / 2-oxoglutarate reductase: Ga0102493_11130.
2. 3-Phosphonooxypyruvate <=> O-Phospho-L-serine. O-Phospho-L-serine + 2-Oxoglutarate <=> 3-Phosphonooxypyruvate + L-Glutamate (R04173, EC 2.6.1.52). Catalysed by phosphoserine aminotransferase: Ga0102493_11131.
3. O-Phospho-L-serine <=> L-Serine. O-Phospho-L-serine + H2O <=> L-Serine + Orthophosphate (R00582, EC 3.1.3.3). Catalysed by phosphoserine phosphatase: Ga0102493_112648.

## Phenylalanine biosynthesis, chorismate => phenylpyruvate => phenylalanine (module M00024, complete in this genome)
1. Chorismate <=> Prephenate (R01715, EC 5.4.99.5). Catalysed by chorismate mutase: Ga0102493_112944.
2. Prephenate <=> Phenylpyruvate. Prephenate <=> Phenylpyruvate + H2O + CO2 (R01373, EC 4.2.1.51). Catalysed by prephenate dehydratase: Ga0102493_111509.
3. Phenylpyruvate <=> L-Phenylalanine. L-Phenylalanine + 2-Oxoglutarate <=> Phenylpyruvate + L-Glutamate (R00694, EC 2.6.1.57, 2.6.1.9). Catalysed by histidinol-phosphate aminotransferase: Ga0102493_111932, Ga0102493_11541; aromatic-amino-acid transaminase: Ga0102493_11450.

## Tyrosine biosynthesis, chorismate => arogenate => tyrosine (module M00040, complete in this genome)
1. Chorismate <=> Prephenate. Reaction R01715 (Ga0102493_112944), as in step 1 of module M00024.
2. Prephenate <=> L-Arogenate. Oxaloacetate + L-Arogenate <=> L-Aspartate + Prephenate (R01731, EC 2.6.1.57). Catalysed by aromatic-amino-acid transaminase: Ga0102493_11450.
3. L-Arogenate <=> L-Tyrosine. L-Arogenate + NAD+ <=> L-Tyrosine + CO2 + NADH + H+ (R00732, EC 1.3.1.43). Catalysed by cyclohexadieny/prephenate dehydrogenase: Ga0102493_11542.

## Proline biosynthesis, glutamate => proline (module M00015, complete in this genome)
1. L-Glutamate <=> L-Glutamyl 5-phosphate. ATP + L-Glutamate <=> ADP + L-Glutamyl 5-phosphate (R00239, EC 2.7.2.11). Catalysed by glutamate 5-kinase: Ga0102493_11181, Ga0102493_112811.
2. L-Glutamyl 5-phosphate <=> L-Glutamate 5-semialdehyde. L-Glutamate 5-semialdehyde + Orthophosphate + NADP+ <=> L-Glutamyl 5-phosphate + NADPH + H+ (R03313, EC 1.2.1.41). Catalysed by glutamate-5-semialdehyde dehydrogenase: Ga0102493_112813.
3. L-Glutamate 5-semialdehyde <=> (S)-1-Pyrroline-5-carboxylate. L-Glutamate 5-semialdehyde <=> (S)-1-Pyrroline-5-carboxylate + H2O (R03314). Non-enzymatic.
4. (S)-1-Pyrroline-5-carboxylate <=> L-Proline. L-Proline + NADP+ <=> (S)-1-Pyrroline-5-carboxylate + NADPH + H+ (R01251, EC 1.5.1.2). Catalysed by pyrroline-5-carboxylate reductase: Ga0102493_11186, Ga0102493_112812.

## Propanoyl-CoA metabolism, propanoyl-CoA => succinyl-CoA (module M00741, complete in this genome)
1. Propanoyl-CoA <=> (S)-Methylmalonyl-CoA. ATP + Propanoyl-CoA + HCO3- <=> ADP + Orthophosphate + (S)-Methylmalonyl-CoA (R01859, EC 6.4.1.3). Catalysed by propionyl-CoA carboxylase alpha subunit: Ga0102493_112755; propionyl-CoA carboxylase beta subunit: Ga0102493_112763.
2. (S)-Methylmalonyl-CoA <=> (R)-Methylmalonyl-CoA. (R)-Methylmalonyl-CoA <=> (S)-Methylmalonyl-CoA (R02765, EC 5.1.99.1). Catalysed by methylmalonyl-CoA/ethylmalonyl-CoA epimerase: Ga0102493_112761.
3. (R)-Methylmalonyl-CoA <=> Succinyl-CoA (R00833, EC 5.4.99.2). Catalysed by methylmalonyl-CoA mutase: Ga0102493_112759.

## Phosphatidylethanolamine (PE) biosynthesis, PA => PS => PE (module M00093, complete in this genome)
1. Phosphatidate <=> CDP-diacylglycerol. CTP + Phosphatidate <=> Diphosphate + CDP-diacylglycerol (R01799, EC 2.7.7.41). Catalysed by phosphatidate cytidylyltransferase: Ga0102493_112910.
2. CDP-diacylglycerol <=> Phosphatidylserine. CDP-diacylglycerol + L-Serine <=> CMP + Phosphatidylserine (R01800, EC 2.7.8.8). Catalysed by CDP-diacylglycerol---serine O-phosphatidyltransferase: Ga0102493_112917.
3. Phosphatidylserine <=> Phosphatidylethanolamine. Phosphatidylserine <=> Phosphatidylethanolamine + CO2 (R02055, EC 4.1.1.65). Catalysed by phosphatidylserine decarboxylase: Ga0102493_112918.

## Arginine biosynthesis, ornithine => arginine (module M00844, complete in this genome)
1. Carbamoyl phosphate + L-Ornithine <=> L-Citrulline. Carbamoyl phosphate + L-Ornithine <=> Orthophosphate + L-Citrulline (R01398, EC 2.1.3.3). Catalysed by ornithine carbamoyltransferase: Ga0102493_111186.
2. L-Citrulline + L-Aspartate <=> N-(L-Arginino)succinate. ATP + L-Citrulline + L-Aspartate <=> AMP + Diphosphate + N-(L-Arginino)succinate (R01954, EC 6.3.4.5). Catalysed by argininosuccinate synthase: argG (Ga0102493_112197).
3. N-(L-Arginino)succinate <=> L-Arginine + Fumarate. N-(L-Arginino)succinate <=> Fumarate + L-Arginine (R01086, EC 4.3.2.1). Catalysed by argininosuccinate lyase: Ga0102493_11114.

## GDP-Man biosynthesis, Fru-6P => GDP-Man (module M01000, complete in this genome)
1. D-Fructose 6-phosphate <=> D-Mannose 6-phosphate. D-Mannose 6-phosphate <=> D-Fructose 6-phosphate (R00772, EC 5.3.1.8). Catalysed by mannose-6-phosphate isomerase: Ga0102493_11511.
2. D-Mannose 6-phosphate <=> D-Mannose 1-phosphate (R01818, EC 5.4.2.8). Catalysed by phosphomannomutase: Ga0102493_111146.
